One subsystem of AGORA2 Salmonella enterica subsp enterica serovar Montevideo str SARB30, a genome-scale metabolic model of Salmonella enterica subsp enterica serovar Montevideo str SARB30, version 2.01: 8 reactions and 9 genes.

- alpha-L-Fucoside + Water <=> L-fucose + alcohol in the cytosol. alpha-L-fucoside fucohydrolase, encoded by WP_000024780.1.
- CMP-N-acetyl-beta-neuraminate(2-) + alpha-N-acetylneuraminosyl-(2->3)-beta-D-galactosyl-(1->4)-beta-D-glucosylceramide(1-) <=> CMP + GD3 + proton in the cytosol. CMP-N-acetylneuraminate:alpha-N-acetylneuraminyl-2,3-beta-D-galactoside alpha-2,8-N-acetylneuraminyltransferase, encoded by SEEM030_RS35980 or WP_000348074.1.
- alpha-N-Acetylneuraminyl-2,3-beta-D-galactosyl-R + CMP-N-acetyl-beta-neuraminate(2-) <=> alpha-N-Acetylneuraminyl-2,8-alpha-N-acetylneuraminyl-2,3-beta-D- galactosyl-R + CMP + proton in the cytosol. CMP-N-acetylneuraminate:alpha-N-acetylneuraminyl-2,3-beta-D-galactoside alpha-2,8-N-acetylneuraminyltransferase, encoded by SEEM030_RS35980 or WP_000348074.1.
- N-acetylneuraminate + GT1b <=> GQ1 + Water in the cytosol. Acylneuraminyl hydrolase, encoded by WP_000871545.1 or SEEM030_RS42535.
- N-acetylneuraminate + D-galactosyl-N-acylsphingosine + proton <=> N-Acetylneuraminyl-Galactosylceramide + Water in the cytosol. Acylneuraminyl hydrolase, encoded by WP_000871545.1 or SEEM030_RS42535.
- D-galactopyranose 1-phosphate + Water <=> L-Galactose + hydrogenphosphate in the cytosol. beta-L-galactose-1-phosphate phosphohydrolase, encoded by WP_000830105.1.
- Dolichyl phosphate D-mannose, human liver homolog + 10 Water <=> dolichyl phosphate(2-) + 10 proton + 10 D-Mannose in the cytosol. Dolichyl-beta-D-mannosyl-phosphate dolichylphosphohydrolase, encoded by WP_000595623.1.
- D-Galactosyl-1,4-beta-D-glucosyl-R + UDP-D-galactose(2-) <=> D-Galactosyl-1,3-beta-D-galactosyl-1,4-beta-D-glucosyl-R + proton + UDP in the cytosol. UDP-alpha-D-galactose:D-galactosyl-(1->4)-beta-D-glucosyl-R 3-beta-galactosyltransferase, encoded by SEEM030_RS25775 or WP_000226530.1.

Genes: WP_000024780.1, SEEM030_RS35980, WP_000348074.1, WP_000871545.1, SEEM030_RS42535, WP_000830105.1, WP_000595623.1, SEEM030_RS25775, WP_000226530.1

Subsystem: N-glycan degradation